One subsystem of ecYeast9-integrated (HanhanXioyoge/ECOMAP), a genome-scale metabolic model of Saccharomyces cerevisiae S288C: 1643 reactions and 286 genes (part 9 of 9).
The model file names no subsystems; reactions are grouped by the subsystem or pathway that their identifiers have in BiGG, VMH, KEGG or MetaCyc, so a group may be only a fragment of its pathway.

1442. phenylalanine transport
   L-phenylalanine [cytoplasm] → L-phenylalanine [mitochondrion]

1443. L-proline transport
   H+ [extracellular] + L-proline [extracellular] → H+ [cytoplasm] + L-proline [cytoplasm]
   Genes: GAP1 [YKR039W] or PUT4 [YOR348C]

1444. L-proline transport (reversible)
   H+ [cytoplasm] + L-proline [cytoplasm] → H+ [extracellular] + L-proline [extracellular]
   Genes: GAP1 [YKR039W] or PUT4 [YOR348C]

1445. L-proline transport
   L-proline [cytoplasm] ⇌ L-proline [mitochondrion]

1446. L-serine transport
   H+ [extracellular] + L-serine [extracellular] → H+ [cytoplasm] + L-serine [cytoplasm]
   Genes: AGP1 [YCL025C] or GNP1 [YDR508C] or AGP3 [YFL055W] or GAP1 [YKR039W] or DIP5 [YPL265W] or TMS1 [YDR105C]

1447. L-serine transport (reversible)
   H+ [cytoplasm] + L-serine [cytoplasm] → H+ [extracellular] + L-serine [extracellular]
   Genes: AGP1 [YCL025C] or GNP1 [YDR508C] or AGP3 [YFL055W] or GAP1 [YKR039W] or DIP5 [YPL265W] or TMS1 [YDR105C]

1448. L-serine transport
   L-serine [cytoplasm] ⇌ L-serine [endoplasmic reticulum]
   Genes: GAP1 [YKR039W]

1449. serine transport
   L-serine [cytoplasm] ⇌ L-serine [mitochondrion]
   Genes: GNP1 [YDR508C]

1450. L-serine transport, cytoplasm-ER membrane
   L-serine [cytoplasm] ⇌ L-serine [endoplasmic reticulum membrane]
   Genes: GAP1 [YKR039W]

1451. L-threonine transport
   H+ [extracellular] + L-threonine [extracellular] → H+ [cytoplasm] + L-threonine [cytoplasm]
   Genes: AGP1 [YCL025C] or GNP1 [YDR508C] or GAP1 [YKR039W]

1452. L-threonine transport (reversible)
   H+ [cytoplasm] + L-threonine [cytoplasm] → H+ [extracellular] + L-threonine [extracellular]
   Genes: AGP1 [YCL025C] or GNP1 [YDR508C] or GAP1 [YKR039W]

1453. threonine transport
   L-threonine [cytoplasm] → L-threonine [mitochondrion]
   Genes: GNP1 [YDR508C]

1454. L-threonine transport, vacuoluar
   L-threonine [cytoplasm] ⇌ L-threonine [vacuole]

1455. L-tryptophan transport
   H+ [extracellular] + L-tryptophan [extracellular] → H+ [cytoplasm] + L-tryptophan [cytoplasm]
   Genes: BAP2 [YBR068C] or TAT1 [YBR069C] or BAP3 [YDR046C] or GAP1 [YKR039W] or TAT2 [YOL020W]

1456. L-tryptophan transport (reversible)
   H+ [cytoplasm] + L-tryptophan [cytoplasm] → H+ [extracellular] + L-tryptophan [extracellular]
   Genes: BAP2 [YBR068C] or TAT1 [YBR069C] or BAP3 [YDR046C] or GAP1 [YKR039W] or TAT2 [YOL020W]

1457. tryptophan transport
   L-tryptophan [cytoplasm] → L-tryptophan [mitochondrion]

1458. L-tyrosine transport
   L-tyrosine [vacuole] ⇌ L-tyrosine [cytoplasm]
   Genes: ATG22 [YCL038C]

1459. L-tyrosine transport
   H+ [vacuole] + L-tyrosine [cytoplasm] → H+ [cytoplasm] + L-tyrosine [vacuole]
   Genes: VBA2 [YBR293W] or AVT1 [YJR001W]

1460. L-tyrosine transport
   H+ [vacuole] + L-tyrosine [vacuole] → H+ [cytoplasm] + L-tyrosine [cytoplasm]
   Genes: AVT3 [YKL146W] or AVT4 [YNL101W]

1461. L-tyrosine transport (reversible)
   H+ [cytoplasm] + L-tyrosine [cytoplasm] → H+ [extracellular] + L-tyrosine [extracellular]
   Genes: BAP2 [YBR068C] or TAT1 [YBR069C] or AGP1 [YCL025C] or BAP3 [YDR046C] or GAP1 [YKR039W] or TAT2 [YOL020W]

1462. L-tyrosine transport
   H+ [extracellular] + L-tyrosine [extracellular] → H+ [cytoplasm] + L-tyrosine [cytoplasm]
   Genes: BAP2 [YBR068C] or TAT1 [YBR069C] or AGP1 [YCL025C] or BAP3 [YDR046C] or GAP1 [YKR039W] or TAT2 [YOL020W]

1463. tyrosine transport
   L-tyrosine [cytoplasm] → L-tyrosine [mitochondrion]

1464. tyrosine transport
   L-tyrosine [cytoplasm] ⇌ L-tyrosine [peroxisome]

1465. L-valine transport
   H+ [extracellular] + L-valine [extracellular] → H+ [cytoplasm] + L-valine [cytoplasm]
   Genes: BAP2 [YBR068C] or TAT1 [YBR069C] or AGP1 [YCL025C] or BAP3 [YDR046C] or GAP1 [YKR039W]

1466. L-valine transport (reversible)
   H+ [cytoplasm] + L-valine [cytoplasm] → H+ [extracellular] + L-valine [extracellular]
   Genes: BAP2 [YBR068C] or TAT1 [YBR069C] or AGP1 [YCL025C] or BAP3 [YDR046C] or GAP1 [YKR039W]

1467. valine transport
   L-valine [cytoplasm] ⇌ L-valine [mitochondrion]

1468. pantothenate transport
   (R)-pantothenate [extracellular] + H+ [extracellular] → (R)-pantothenate [cytoplasm] + H+ [cytoplasm]
   Genes: FEN2 [YCR028C]

1469. pantothenate transport (reversible)
   (R)-pantothenate [cytoplasm] + H+ [cytoplasm] → (R)-pantothenate [extracellular] + H+ [extracellular]
   Genes: FEN2 [YCR028C]

1470. putrescine excretion
   putrescine [cytoplasm] → putrescine [extracellular]
   Genes: TPO5 [YKL174C] Closed in the default model.

1471. putrescine transport
   H+ [cytoplasm] + putrescine [extracellular] → H+ [extracellular] + putrescine [cytoplasm]
   Genes: TPO1 [YLL028W] or TPO4 [YOR273C]

1472. putrescine transport (reversible)
   H+ [extracellular] + putrescine [cytoplasm] → H+ [cytoplasm] + putrescine [extracellular]
   Genes: TPO1 [YLL028W] or TPO4 [YOR273C]

1473. putrescine transport
   H+ [vacuole] + putrescine [cytoplasm] → H+ [cytoplasm] + putrescine [vacuole]
   Genes: TPO1 [YLL028W] or TPO4 [YOR273C]

1474. putrescine transport (reversible)
   H+ [cytoplasm] + putrescine [vacuole] → H+ [vacuole] + putrescine [cytoplasm]
   Genes: TPO1 [YLL028W] or TPO4 [YOR273C]

1475. pyridoxine symport
   H+ [extracellular] + pyridoxine [extracellular] → H+ [cytoplasm] + pyridoxine [cytoplasm]
   Genes: TPN1 [YGL186C]

1476. pyridoxine symport (reversible)
   H+ [cytoplasm] + pyridoxine [cytoplasm] → H+ [extracellular] + pyridoxine [extracellular]
   Genes: TPN1 [YGL186C]

1477. spermidine excretion
   spermidine [cytoplasm] → spermidine [extracellular]
   Genes: TPO5 [YKL174C] Closed in the default model.

1478. spermidine transport
   H+ [cytoplasm] + spermidine [extracellular] → H+ [extracellular] + spermidine [cytoplasm]
   Genes: AGP2 [YBR132C] or DUR3 [YHL016C] or GAP1 [YKR039W] or TPO1 [YLL028W] or TPO4 [YOR273C] or SAM3 [YPL274W]

1479. spermidine transport (reversible)
   H+ [extracellular] + spermidine [cytoplasm] → H+ [cytoplasm] + spermidine [extracellular]
   Genes: AGP2 [YBR132C] or DUR3 [YHL016C] or GAP1 [YKR039W] or TPO1 [YLL028W] or TPO4 [YOR273C] or SAM3 [YPL274W]

1480. spermidine transport
   H+ [vacuole] + spermidine [cytoplasm] → H+ [cytoplasm] + spermidine [vacuole]
   Genes: TPO1 [YLL028W] or TPO4 [YOR273C]

1481. spermidine transport (reversible)
   H+ [cytoplasm] + spermidine [vacuole] → H+ [vacuole] + spermidine [cytoplasm]
   Genes: TPO1 [YLL028W] or TPO4 [YOR273C]

1482. spermine transport
   H+ [cytoplasm] + spermine [extracellular] → H+ [extracellular] + spermine [cytoplasm]
   Genes: TPO2 [YGR138C] or TPO1 [YLL028W] or TPO4 [YOR273C] or TPO3 [YPR156C]

1483. spermine transport (reversible)
   H+ [extracellular] + spermine [cytoplasm] → H+ [cytoplasm] + spermine [extracellular]
   Genes: TPO2 [YGR138C] or TPO1 [YLL028W] or TPO4 [YOR273C] or TPO3 [YPR156C]

1484. spermine transport
   H+ [vacuole] + spermine [cytoplasm] → H+ [cytoplasm] + spermine [vacuole]
   Genes: TPO2 [YGR138C] or TPO1 [YLL028W] or TPO4 [YOR273C] or TPO3 [YPR156C]

1485. spermine transport (reversible)
   H+ [cytoplasm] + spermine [vacuole] → H+ [vacuole] + spermine [cytoplasm]
   Genes: TPO2 [YGR138C] or TPO1 [YLL028W] or TPO4 [YOR273C] or TPO3 [YPR156C]

1486. urea transport
   2 H+ [extracellular] + urea [extracellular] → 2 H+ [cytoplasm] + urea [cytoplasm]
   Genes: DUR3 [YHL016C]

1487. urea transport (reversible)
   2 H+ [cytoplasm] + urea [cytoplasm] → 2 H+ [extracellular] + urea [extracellular]
   Genes: DUR3 [YHL016C]

1488. trehalose transporter
   H+ [cytoplasm] + trehalose [cytoplasm] → H+ [extracellular] + trehalose [extracellular]
   Genes: MAL11 [YGR289C]

1489. trehalose transporter (reversible)
   H+ [extracellular] + trehalose [extracellular] → H+ [cytoplasm] + trehalose [cytoplasm]
   Genes: MAL11 [YGR289C]

1490. trehalose vacuolar transport
   trehalose [cytoplasm] ⇌ trehalose [vacuole]

1491. Probable diacetyl reductase [(R)-acetoin forming] 2 (EC 1.1.1.303)
   NAD [nucleus] + (R)-acetoin [nucleus] → H+ [cytoplasm] + diacetyl [nucleus] + NADH [nucleus]
   Genes: BDH2 [YAL061W]

1492. Probable diacetyl reductase [(R)-acetoin forming] 2 (EC 1.1.1.303) (reversible)
   H+ [cytoplasm] + diacetyl [nucleus] + NADH [nucleus] → NAD [nucleus] + (R)-acetoin [nucleus]
   Genes: BDH2 [YAL061W]

1493. (R)-acetoin transport (reversible)
   H+ [nucleus] + (R)-acetoin [nucleus] → (R)-acetoin [cytoplasm] + H+ [cytoplasm]

1494. (R)-acetoin transport
   (R)-acetoin [cytoplasm] + H+ [cytoplasm] → H+ [nucleus] + (R)-acetoin [nucleus]

1495. Manganese-transporting ATPase 1 (EC 3.6.3.-)
   ATP [cytoplasm] + H2O [cytoplasm] + Mn(2+) [cytoplasm] → ADP [cytoplasm] + H+ [cytoplasm] + phosphate [cytoplasm] + Mn(2+) [endoplasmic reticulum]
   Genes: SPF1 [YEL031W]

1496. Manganese-transporting ATPase 1 (EC 3.6.3.-) (reversible)
   ADP [cytoplasm] + H+ [cytoplasm] + phosphate [cytoplasm] + Mn(2+) [endoplasmic reticulum] → ATP [cytoplasm] + H2O [cytoplasm] + Mn(2+) [cytoplasm]
   Genes: SPF1 [YEL031W]

1497. Mn(2+) transport (reversible)
   H+ [cytoplasm] + Mn(2+) [cytoplasm] → H+ [extracellular] + Mn(2+) [extracellular]
   Genes: ALR1 [YOL130W]

1498. Mn(2+) transport
   H+ [extracellular] + Mn(2+) [extracellular] → H+ [cytoplasm] + Mn(2+) [cytoplasm]
   Genes: ALR1 [YOL130W]

1499. Zinc transporter YKE4
   Zn(2+) [cytoplasm] ⇌ Zn(2+) [endoplasmic reticulum]
   Genes: YKE4 [YIL023C]

1500. Broad-range acid phosphatase DET1 (EC 3.1.3.-) (Decreased ergosterol transport protein 1)
   ATP [cytoplasm] + H2O [cytoplasm] + sterols [extracellular] → ADP [cytoplasm] + H+ [cytoplasm] + phosphate [cytoplasm] + sterols [cytoplasm]
   Genes: DET1 [YDR051C]

1501. Broad-range acid phosphatase DET1 (EC 3.1.3.-) (Decreased ergosterol transport protein 1) (reversible)
   ADP [cytoplasm] + H+ [cytoplasm] + phosphate [cytoplasm] + sterols [cytoplasm] → ATP [cytoplasm] + H2O [cytoplasm] + sterols [extracellular]
   Genes: DET1 [YDR051C]

1502. Broad-range acid phosphatase DET1 (EC 3.1.3.-) (Decreased ergosterol transport protein 1)
   ATP [cytoplasm] + H2O [cytoplasm] + sterols [extracellular] → ADP [cytoplasm] + H+ [cytoplasm] + phosphate [cytoplasm] + sterols [cytoplasm]
   Genes: YOL075C

1503. Broad-range acid phosphatase DET1 (EC 3.1.3.-) (Decreased ergosterol transport protein 1) (reversible)
   ADP [cytoplasm] + H+ [cytoplasm] + phosphate [cytoplasm] + sterols [cytoplasm] → ATP [cytoplasm] + H2O [cytoplasm] + sterols [extracellular]
   Genes: YOL075C

1504. Calcium-transporting ATPase 2 (EC 3.6.3.8) (Vacuolar Ca(2+)-ATPase)
   H2O [vacuole] + Ca(2+) [cytoplasm] + ATP [vacuole] → H+ [vacuole] + phosphate [vacuole] + Ca(2+) [vacuole] + ADP [vacuole]
   Genes: PMC1 [YGL006W]

1505. Calcium-transporting ATPase 2 (EC 3.6.3.8) (Golgi Ca(2+)-ATPase)
   H2O [Golgi] + Ca(2+) [cytoplasm] + ATP [Golgi] → H+ [Golgi] + phosphate [Golgi] + Ca(2+) [Golgi] + ADP [Golgi]
   Genes: PMR1 [YGL167C]

1506. Magnesium transporter MRS2, mitochondrial (RNA-splicing protein MRS2)
   Mg(2+) [cytoplasm] ⇌ Mg(2+) [mitochondrion]
   Genes: MRS2 [YOR334W] or MFM1 [YPL060W]

1507. Copper-transporting ATPase (EC 3.6.3.54) (Cu(2+)-ATPase)
   ATP [cytoplasm] + H2O [cytoplasm] + Cu2(+) [cytoplasm] → ADP [cytoplasm] + H+ [cytoplasm] + phosphate [cytoplasm] + Cu2(+) [Golgi]
   Genes: CCC2 [YDR270W]

1508. Iron-sulfur clusters transporter ATM1, mitochondrial
   ATP [mitochondrion] + H2O [mitochondrion] + porphyrin [mitochondrion] → ADP [mitochondrion] + H+ [mitochondrion] + phosphate [mitochondrion] + porphyrin [cytoplasm]
   Genes: ATM1 [YMR301C]

1509. Iron-sulfur clusters transporter ATM1, mitochondrial (reversible)
   ADP [mitochondrion] + H+ [mitochondrion] + phosphate [mitochondrion] + porphyrin [cytoplasm] → ATP [mitochondrion] + H2O [mitochondrion] + porphyrin [mitochondrion]
   Genes: ATM1 [YMR301C]

1510. L-Threonine phosphate transport in via proton symport
   H+ [extracellular] + O-phospho-L-threonine [extracellular] → H+ [cytoplasm] + O-phospho-L-threonine [cytoplasm]

1511. L-Threonine phosphate transport in via proton symport (reversible)
   H+ [cytoplasm] + O-phospho-L-threonine [cytoplasm] → H+ [extracellular] + O-phospho-L-threonine [extracellular]

1512. Guanosine transport via proton symport
   H+ [extracellular] + guanosine 2'-monophosphate [extracellular] → H+ [cytoplasm] + guanosine 2'-monophosphate [cytoplasm]

1513. Guanosine transport via proton symport (reversible)
   H+ [cytoplasm] + guanosine 2'-monophosphate [cytoplasm] → H+ [extracellular] + guanosine 2'-monophosphate [extracellular]

1514. Guanosine transport via proton symport(for 3'-GMP)
   H+ [extracellular] + 3'-GMP [extracellular] → H+ [cytoplasm] + 3'-GMP [cytoplasm]

1515. Guanosine transport via proton symport(for 3'-GMP) (reversible)
   H+ [cytoplasm] + 3'-GMP [cytoplasm] → H+ [extracellular] + 3'-GMP [extracellular]

1516. 2-Phosphoglycolate transport in/out via proton symport
   H+ [extracellular] + 2-phosphoglycolate [extracellular] → H+ [cytoplasm] + 2-phosphoglycolate [cytoplasm]

1517. 2-Phosphoglycolate transport in/out via proton symport (reversible)
   H+ [cytoplasm] + 2-phosphoglycolate [cytoplasm] → H+ [extracellular] + 2-phosphoglycolate [extracellular]

1518. 2-aminobutyrate transport
   H+ [extracellular] + 2-aminobutanoate [extracellular] → H+ [cytoplasm] + 2-aminobutanoate [cytoplasm]

1519. 2-aminobutyrate transport (reversible)
   H+ [cytoplasm] + 2-aminobutanoate [cytoplasm] → H+ [extracellular] + 2-aminobutanoate [extracellular]

1520. Uridine 2'-phosphate transport in via proton symport
   H+ [extracellular] + uridine 2'-phosphate [extracellular] → H+ [cytoplasm] + uridine 2'-phosphate [cytoplasm]

1521. Uridine 2'-phosphate transport in via proton symport (reversible)
   H+ [cytoplasm] + uridine 2'-phosphate [cytoplasm] → H+ [extracellular] + uridine 2'-phosphate [extracellular]

1522. 3'-UMP transport in via proton symport
   H+ [extracellular] + 3'-UMP [extracellular] → H+ [cytoplasm] + 3'-UMP [cytoplasm]

1523. 3'-UMP transport in via proton symport (reversible)
   H+ [cytoplasm] + 3'-UMP [cytoplasm] → H+ [extracellular] + 3'-UMP [extracellular]

1524. Gly-Met transport via proton symport
   H+ [extracellular] + Gly-Met [extracellular] → H+ [cytoplasm] + Gly-Met [cytoplasm]
   Genes: DAL5 [YJR152W] or PTR2 [YKR093W]

1525. Gly-Met transport via proton symport (reversible)
   H+ [cytoplasm] + Gly-Met [cytoplasm] → H+ [extracellular] + Gly-Met [extracellular]
   Genes: DAL5 [YJR152W] or PTR2 [YKR093W]

1526. Gly-Met transport via proton symport
   H+ [cytoplasm] + Gly-Met [cytoplasm] → H+ [vacuole] + Gly-Met [vacuole]

1527. Gly-Met transport via proton symport (reversible)
   H+ [vacuole] + Gly-Met [vacuole] → H+ [cytoplasm] + Gly-Met [cytoplasm]

1528. N-phosphocreatine transport
   H+ [extracellular] + N-phosphocreatine [extracellular] → H+ [cytoplasm] + N-phosphocreatine [cytoplasm]

1529. N-phosphocreatine transport (reversible)
   H+ [cytoplasm] + N-phosphocreatine [cytoplasm] → H+ [extracellular] + N-phosphocreatine [extracellular]

1530. creatinine transport
   H+ [extracellular] + creatinine [extracellular] → H+ [cytoplasm] + creatinine [cytoplasm]

1531. creatinine transport (reversible)
   H+ [cytoplasm] + creatinine [cytoplasm] → H+ [extracellular] + creatinine [extracellular]

1532. L-arginine phosphate transport in/out via proton symport
   H+ [extracellular] + N(omega)-phospho-L-arginine [extracellular] → H+ [cytoplasm] + N(omega)-phospho-L-arginine [cytoplasm]

1533. L-arginine phosphate transport in/out via proton symport (reversible)
   H+ [cytoplasm] + N(omega)-phospho-L-arginine [cytoplasm] → H+ [extracellular] + N(omega)-phospho-L-arginine [extracellular]

1534. Tripolyphosphate transport in via proton symport
   H+ [extracellular] + triphosphate [extracellular] → H+ [cytoplasm] + triphosphate [cytoplasm]

1535. Tripolyphosphate transport in via proton symport (reversible)
   H+ [cytoplasm] + triphosphate [cytoplasm] → H+ [extracellular] + triphosphate [extracellular]

1536. Cytidine- 2'- Monophosphate transport in via proton symport
   H+ [extracellular] + cytidine 2'-phosphate [extracellular] → H+ [cytoplasm] + cytidine 2'-phosphate [cytoplasm]

1537. Cytidine- 2'- Monophosphate transport in via proton symport (reversible)
   H+ [cytoplasm] + cytidine 2'-phosphate [cytoplasm] → H+ [extracellular] + cytidine 2'-phosphate [extracellular]

1538. 2',3'-Cyclic UMP transport in via proton symport
   H+ [extracellular] + 2',3'-cyclic [extracellular] → H+ [cytoplasm] + 2',3'-cyclic [cytoplasm]

1539. 2',3'-Cyclic UMP transport in via proton symport (reversible)
   H+ [cytoplasm] + 2',3'-cyclic [cytoplasm] → H+ [extracellular] + 2',3'-cyclic [extracellular]

1540. 3-Sulfino-L-alanine transport via proton antiport
   H+ [extracellular] + 3-sulfino-L-alanine [extracellular] → H+ [cytoplasm] + 3-sulfino-L-alanine [cytoplasm]

1541. 3-Sulfino-L-alanine transport via proton antiport (reversible)
   H+ [cytoplasm] + 3-sulfino-L-alanine [cytoplasm] → H+ [extracellular] + 3-sulfino-L-alanine [extracellular]

1542. Palatinose transport in via proton symport
   H+ [extracellular] + 6-O-alpha-D-glucopyranosyl-D-fructofuranose [extracellular] → H+ [cytoplasm] + 6-O-alpha-D-glucopyranosyl-D-fructofuranose [cytoplasm]

1543. Palatinose transport in via proton symport (reversible)
   H+ [cytoplasm] + 6-O-alpha-D-glucopyranosyl-D-fructofuranose [cytoplasm] → H+ [extracellular] + 6-O-alpha-D-glucopyranosyl-D-fructofuranose [extracellular]

1544. Acetylcysteine transport via proton symport
   H+ [extracellular] + N-acetyl-L-cysteine [extracellular] → H+ [cytoplasm] + N-acetyl-L-cysteine [cytoplasm]

1545. Acetylcysteine transport via proton symport (reversible)
   H+ [cytoplasm] + N-acetyl-L-cysteine [cytoplasm] → H+ [extracellular] + N-acetyl-L-cysteine [extracellular]

1546. 5-Dehydro-D-gluconate transport via proton symport
   H+ [extracellular] + 5-dehydro-D-gluconate [extracellular] → H+ [cytoplasm] + 5-dehydro-D-gluconate [cytoplasm]

1547. 5-Dehydro-D-gluconate transport via proton symport (reversible)
   H+ [cytoplasm] + 5-dehydro-D-gluconate [cytoplasm] → H+ [extracellular] + 5-dehydro-D-gluconate [extracellular]

1548. ala-L-asp-L transport via proton symport
   H+ [extracellular] + Ala-Asp [extracellular] → H+ [cytoplasm] + Ala-Asp [cytoplasm]
   Genes: DAL5 [YJR152W] or PTR2 [YKR093W]

1549. ala-L-asp-L transport via proton symport (reversible)
   H+ [cytoplasm] + Ala-Asp [cytoplasm] → H+ [extracellular] + Ala-Asp [extracellular]
   Genes: DAL5 [YJR152W] or PTR2 [YKR093W]

1550. ala-L-asp-L transport via proton symport
   H+ [cytoplasm] + Ala-Asp [cytoplasm] → H+ [vacuole] + Ala-Asp [vacuole]

1551. ala-L-asp-L transport via proton symport (reversible)
   H+ [vacuole] + Ala-Asp [vacuole] → H+ [cytoplasm] + Ala-Asp [cytoplasm]

1552. 2',3'-Cyclic CMP transport in via proton symport
   H+ [extracellular] + 2',3'-cyclic [extracellular] → H+ [cytoplasm] + 2',3'-cyclic [cytoplasm]

1553. 2',3'-Cyclic CMP transport in via proton symport (reversible)
   H+ [cytoplasm] + 2',3'-cyclic [cytoplasm] → H+ [extracellular] + 2',3'-cyclic [extracellular]

1554. alpha-Methyl-D-glucoside transport via proton symport
   H+ [extracellular] + methyl alpha-D-glucopyranoside [extracellular] → H+ [cytoplasm] + methyl alpha-D-glucopyranoside [cytoplasm]

1555. alpha-Methyl-D-glucoside transport via proton symport (reversible)
   H+ [cytoplasm] + methyl alpha-D-glucopyranoside [cytoplasm] → H+ [extracellular] + methyl alpha-D-glucopyranoside [extracellular]

1556. Ala-Gln transport via proton symport
   H+ [extracellular] + Ala-Gln [extracellular] → H+ [cytoplasm] + Ala-Gln [cytoplasm]
   Genes: DAL5 [YJR152W] or PTR2 [YKR093W]

1557. Ala-Gln transport via proton symport (reversible)
   H+ [cytoplasm] + Ala-Gln [cytoplasm] → H+ [extracellular] + Ala-Gln [extracellular]
   Genes: DAL5 [YJR152W] or PTR2 [YKR093W]

1558. Ala-Gln transport via proton symport
   H+ [cytoplasm] + Ala-Gln [cytoplasm] → H+ [vacuole] + Ala-Gln [vacuole]

1559. Ala-Gln transport via proton symport (reversible)
   H+ [vacuole] + Ala-Gln [vacuole] → H+ [cytoplasm] + Ala-Gln [cytoplasm]

1560. L-alanyl-L-glutamate transport in via proton symport
   H+ [cytoplasm] + Ala-Glu [cytoplasm] → H+ [vacuole] + Ala-Glu [vacuole]

1561. L-alanyl-L-glutamate transport in via proton symport (reversible)
   H+ [vacuole] + Ala-Glu [vacuole] → H+ [cytoplasm] + Ala-Glu [cytoplasm]

1562. L-alanyl-L-glutamate transport in via proton symport (reversible)
   H+ [cytoplasm] + Ala-Glu [cytoplasm] → H+ [extracellular] + Ala-Glu [extracellular]
   Genes: DAL5 [YJR152W] or PTR2 [YKR093W]

1563. L-alanyl-L-glutamate transport in via proton symport
   H+ [extracellular] + Ala-Glu [extracellular] → H+ [cytoplasm] + Ala-Glu [cytoplasm]
   Genes: DAL5 [YJR152W] or PTR2 [YKR093W]

1564. Ala-Thr transport via proton symport
   H+ [cytoplasm] + Ala-Thr [cytoplasm] → H+ [vacuole] + Ala-Thr [vacuole]

1565. Ala-Thr transport via proton symport (reversible)
   H+ [vacuole] + Ala-Thr [vacuole] → H+ [cytoplasm] + Ala-Thr [cytoplasm]

1566. Ala-Thr transport via proton symport (extracellular to cytosol) (reversible)
   H+ [cytoplasm] + Ala-Thr [cytoplasm] → H+ [extracellular] + Ala-Thr [extracellular]
   Genes: DAL5 [YJR152W] or PTR2 [YKR093W]

1567. Ala-Thr transport via proton symport (extracellular to cytosol)
   H+ [extracellular] + Ala-Thr [extracellular] → H+ [cytoplasm] + Ala-Thr [cytoplasm]
   Genes: DAL5 [YJR152W] or PTR2 [YKR093W]

1568. Gly-Asn transport via proton symport (extracellular to cytosol)
   H+ [extracellular] + Gly-Asn [extracellular] → H+ [cytoplasm] + Gly-Asn [cytoplasm]
   Genes: DAL5 [YJR152W] or PTR2 [YKR093W]

1569. Gly-Asn transport via proton symport (extracellular to cytosol) (reversible)
   H+ [cytoplasm] + Gly-Asn [cytoplasm] → H+ [extracellular] + Gly-Asn [extracellular]
   Genes: DAL5 [YJR152W] or PTR2 [YKR093W]

1570. Gly-Asn transport via proton symport
   H+ [cytoplasm] + Gly-Asn [cytoplasm] → H+ [vacuole] + Gly-Asn [vacuole]

1571. Gly-Asn transport via proton symport (reversible)
   H+ [vacuole] + Gly-Asn [vacuole] → H+ [cytoplasm] + Gly-Asn [cytoplasm]

1572. D-O-Phosphoserine transport in/out via proton symport
   H+ [extracellular] + O-phosphonatooxy-D-serine(2-) [extracellular] → H+ [cytoplasm] + O-phosphonatooxy-D-serine(2-) [cytoplasm]

1573. D-O-Phosphoserine transport in/out via proton symport (reversible)
   H+ [cytoplasm] + O-phosphonatooxy-D-serine(2-) [cytoplasm] → H+ [extracellular] + O-phosphonatooxy-D-serine(2-) [extracellular]

1574. L-Cysteate transport via proton symport
   H+ [extracellular] + L-cysteate [extracellular] → H+ [cytoplasm] + L-cysteate [cytoplasm]

1575. L-Cysteate transport via proton symport (reversible)
   H+ [cytoplasm] + L-cysteate [cytoplasm] → H+ [extracellular] + L-cysteate [extracellular]

1576. 2-Hydroxyethanesulfonate transport via proton symport
   H+ [extracellular] + 2-hydroxyethane-1-sulfonate [extracellular] → H+ [cytoplasm] + 2-hydroxyethane-1-sulfonate [cytoplasm]

1577. 2-Hydroxyethanesulfonate transport via proton symport (reversible)
   H+ [cytoplasm] + 2-hydroxyethane-1-sulfonate [cytoplasm] → H+ [extracellular] + 2-hydroxyethane-1-sulfonate [extracellular]

1578. 3-Oxalomalate transport via proton symport
   H+ [extracellular] + 3-oxalomalate(3-) [extracellular] → H+ [cytoplasm] + 3-oxalomalate(3-) [cytoplasm]

1579. 3-Oxalomalate transport via proton symport (reversible)
   H+ [cytoplasm] + 3-oxalomalate(3-) [cytoplasm] → H+ [extracellular] + 3-oxalomalate(3-) [extracellular]

1580. Gly-Gln transport via proton symport
   H+ [extracellular] + Gly-Gln [extracellular] → H+ [cytoplasm] + Gly-Gln [cytoplasm]
   Genes: DAL5 [YJR152W] or PTR2 [YKR093W]

1581. Gly-Gln transport via proton symport (reversible)
   H+ [cytoplasm] + Gly-Gln [cytoplasm] → H+ [extracellular] + Gly-Gln [extracellular]
   Genes: DAL5 [YJR152W] or PTR2 [YKR093W]

1582. Gly-Gln transport via proton symport
   H+ [cytoplasm] + Gly-Gln [cytoplasm] → H+ [vacuole] + Gly-Gln [vacuole]

1583. Gly-Gln transport via proton symport (reversible)
   H+ [vacuole] + Gly-Gln [vacuole] → H+ [cytoplasm] + Gly-Gln [cytoplasm]

1584. N-Acetylmethionine transport via proton symport
   H+ [extracellular] + N(alpha)-acetyl-L-methionine [extracellular] → H+ [cytoplasm] + N(alpha)-acetyl-L-methionine [cytoplasm]

1585. N-Acetylmethionine transport via proton symport (reversible)
   H+ [cytoplasm] + N(alpha)-acetyl-L-methionine [cytoplasm] → H+ [extracellular] + N(alpha)-acetyl-L-methionine [extracellular]

1586. Phosphotyrosine transport via proton symport
   H+ [extracellular] + O(4)-phospho-L-tyrosine [extracellular] → H+ [cytoplasm] + O(4)-phospho-L-tyrosine [cytoplasm]

1587. Phosphotyrosine transport via proton symport (reversible)
   H+ [cytoplasm] + O(4)-phospho-L-tyrosine [cytoplasm] → H+ [extracellular] + O(4)-phospho-L-tyrosine [extracellular]

1588. Ala-His transport via proton symport
   H+ [extracellular] + Ala-His [extracellular] → H+ [cytoplasm] + Ala-His [cytoplasm]
   Genes: DAL5 [YJR152W] or PTR2 [YKR093W]

1589. Ala-His transport via proton symport (reversible)
   H+ [cytoplasm] + Ala-His [cytoplasm] → H+ [extracellular] + Ala-His [extracellular]
   Genes: DAL5 [YJR152W] or PTR2 [YKR093W]

1590. Ala-His transport via proton symport
   H+ [cytoplasm] + Ala-His [cytoplasm] → H+ [vacuole] + Ala-His [vacuole]

1591. Ala-His transport via proton symport (reversible)
   H+ [vacuole] + Ala-His [vacuole] → H+ [cytoplasm] + Ala-His [cytoplasm]

1592. Gly-Glu transport via proton symport (extracellular to cytosol)
   H+ [extracellular] + Gly-Glu [extracellular] → H+ [cytoplasm] + Gly-Glu [cytoplasm]
   Genes: DAL5 [YJR152W] or PTR2 [YKR093W]

1593. Gly-Glu transport via proton symport (extracellular to cytosol) (reversible)
   H+ [cytoplasm] + Gly-Glu [cytoplasm] → H+ [extracellular] + Gly-Glu [extracellular]
   Genes: DAL5 [YJR152W] or PTR2 [YKR093W]

1594. Gly-Glu transport via proton symport (cytosol to vacuole)
   H+ [cytoplasm] + Gly-Glu [cytoplasm] → H+ [vacuole] + Gly-Glu [vacuole]

1595. Gly-Glu transport via proton symport (cytosol to vacuole) (reversible)
   H+ [vacuole] + Gly-Glu [vacuole] → H+ [cytoplasm] + Gly-Glu [cytoplasm]

1596. D-Glycerate 2-phosphate transport in/out via proton symport
   H+ [extracellular] + 2-phospho-D-glyceric acid [extracellular] → 2-phospho-D-glyceric acid [cytoplasm] + H+ [cytoplasm]

1597. D-Glycerate 2-phosphate transport in/out via proton symport (reversible)
   2-phospho-D-glyceric acid [cytoplasm] + H+ [cytoplasm] → H+ [extracellular] + 2-phospho-D-glyceric acid [extracellular]

1598. 3-Phospho-D-glycerate transport in/out via proton symport
   H+ [extracellular] + 3-phosphonato-D-glycerate(3-) [extracellular] → 3-phosphonato-D-glycerate(3-) [cytoplasm] + H+ [cytoplasm]

1599. 3-Phospho-D-glycerate transport in/out via proton symport (reversible)
   3-phosphonato-D-glycerate(3-) [cytoplasm] + H+ [cytoplasm] → H+ [extracellular] + 3-phosphonato-D-glycerate(3-) [extracellular]

1600. Met-Ala transport via proton symport (extracellular to cytosol)
   H+ [extracellular] + Met-Ala [extracellular] → H+ [cytoplasm] + Met-Ala [cytoplasm]
   Genes: DAL5 [YJR152W] or PTR2 [YKR093W]

1601. Met-Ala transport via proton symport (extracellular to cytosol) (reversible)
   H+ [cytoplasm] + Met-Ala [cytoplasm] → H+ [extracellular] + Met-Ala [extracellular]
   Genes: DAL5 [YJR152W] or PTR2 [YKR093W]

1602. Met-Ala transport via proton symport (cytosol to vacuole)
   H+ [cytoplasm] + Met-Ala [cytoplasm] → H+ [vacuole] + Met-Ala [vacuole]

1603. Met-Ala transport via proton symport (cytosol to vacuole) (reversible)
   H+ [vacuole] + Met-Ala [vacuole] → H+ [cytoplasm] + Met-Ala [cytoplasm]

1604. O-Phospho-L-serine transport in via proton symport
   H+ [extracellular] + 3-phospho-serine [extracellular] → 3-phospho-serine [cytoplasm] + H+ [cytoplasm]

1605. O-Phospho-L-serine transport in via proton symport (reversible)
   3-phospho-serine [cytoplasm] + H+ [cytoplasm] → H+ [extracellular] + 3-phospho-serine [extracellular]

1606. O-Phosphoryl-Ethanolamine transport in via proton symport
   H+ [extracellular] + O-phosphoethanolamine [extracellular] → H+ [cytoplasm] + O-phosphoethanolamine [cytoplasm]
   Genes: DNF2 [YDR093W]

1607. O-Phosphoryl-Ethanolamine transport in via proton symport (reversible)
   H+ [cytoplasm] + O-phosphoethanolamine [cytoplasm] → H+ [extracellular] + O-phosphoethanolamine [extracellular]
   Genes: DNF2 [YDR093W]

1608. O-phosphoethanolamine transport
   H+ [cytoplasm] + O-phosphoethanolamine [cytoplasm] → H+ [endoplasmic reticulum] + O-phosphoethanolamine [endoplasmic reticulum]

1609. O-phosphoethanolamine transport (reversible)
   H+ [endoplasmic reticulum] + O-phosphoethanolamine [endoplasmic reticulum] → H+ [cytoplasm] + O-phosphoethanolamine [cytoplasm]

1610. 6-Phospho-D-gluconate transport in/out via proton symport
   H+ [extracellular] + 6-phospho-D-gluconate [extracellular] → 6-phospho-D-gluconate [cytoplasm] + H+ [cytoplasm]

1611. 6-Phospho-D-gluconate transport in/out via proton symport (reversible)
   6-phospho-D-gluconate [cytoplasm] + H+ [cytoplasm] → H+ [extracellular] + 6-phospho-D-gluconate [extracellular]

1612. MAN1P transport in/out via proton symport
   H+ [extracellular] + D-mannose 1-phosphate [extracellular] → D-mannose 1-phosphate [cytoplasm] + H+ [cytoplasm]

1613. MAN1P transport in/out via proton symport (reversible)
   D-mannose 1-phosphate [cytoplasm] + H+ [cytoplasm] → H+ [extracellular] + D-mannose 1-phosphate [extracellular]

1614. Adenosine- 2'-Monophosphate transport in via proton symport
   H+ [extracellular] + adenosine 2'-phosphate [extracellular] → adenosine 2'-phosphate [cytoplasm] + H+ [cytoplasm]

1615. Adenosine- 2'-Monophosphate transport in via proton symport (reversible)
   adenosine 2'-phosphate [cytoplasm] + H+ [cytoplasm] → H+ [extracellular] + adenosine 2'-phosphate [extracellular]

1616. L-Citrulline transport in via proton symport
   H+ [extracellular] + L-citrulline [extracellular] → H+ [cytoplasm] + L-citrulline [cytoplasm]
   Genes: GAP1 [YKR039W]

1617. L-Citrulline transport in via proton symport (reversible)
   H+ [cytoplasm] + L-citrulline [cytoplasm] → H+ [extracellular] + L-citrulline [extracellular]
   Genes: GAP1 [YKR039W]

1618. Ala-Leu transport via proton symport (extracellular to cytosol)
   H+ [extracellular] + Ala-Leu [extracellular] → H+ [cytoplasm] + Ala-Leu [cytoplasm]
   Genes: DAL5 [YJR152W] or PTR2 [YKR093W]

1619. Ala-Leu transport via proton symport (extracellular to cytosol) (reversible)
   H+ [cytoplasm] + Ala-Leu [cytoplasm] → H+ [extracellular] + Ala-Leu [extracellular]
   Genes: DAL5 [YJR152W] or PTR2 [YKR093W]

1620. Ala-Leu transport via proton symport (cytosol to vacuole)
   H+ [cytoplasm] + Ala-Leu [cytoplasm] → H+ [vacuole] + Ala-Leu [vacuole]

1621. Ala-Leu transport via proton symport (cytosol to vacuole) (reversible)
   H+ [vacuole] + Ala-Leu [vacuole] → H+ [cytoplasm] + Ala-Leu [cytoplasm]

1622. L-alanylglycine transport via proton antiport
   H+ [extracellular] + Ala-Gly [extracellular] → H+ [cytoplasm] + Ala-Gly [cytoplasm]
   Genes: DAL5 [YJR152W] or PTR2 [YKR093W]

1623. L-alanylglycine transport via proton antiport (reversible)
   H+ [cytoplasm] + Ala-Gly [cytoplasm] → H+ [extracellular] + Ala-Gly [extracellular]
   Genes: DAL5 [YJR152W] or PTR2 [YKR093W]

1624. L-alanylglycine transport via proton antiport
   H+ [cytoplasm] + Ala-Gly [cytoplasm] → H+ [vacuole] + Ala-Gly [vacuole]

1625. L-alanylglycine transport via proton antiport (reversible)
   H+ [vacuole] + Ala-Gly [vacuole] → H+ [cytoplasm] + Ala-Gly [cytoplasm]

1626. Lipoamide transport via proton symport
   H+ [extracellular] + lipoamide [extracellular] → H+ [cytoplasm] + lipoamide [cytoplasm]

1627. Lipoamide transport via proton symport (reversible)
   H+ [cytoplasm] + lipoamide [cytoplasm] → H+ [extracellular] + lipoamide [extracellular]

1628. Cysteamine transport via proton antiport
   H+ [extracellular] + cysteamine [extracellular] → H+ [cytoplasm] + cysteamine [cytoplasm]

1629. Cysteamine transport via proton antiport (reversible)
   H+ [cytoplasm] + cysteamine [cytoplasm] → H+ [extracellular] + cysteamine [extracellular]

1630. Ca(2+) transport
   H+ [extracellular] + Ca(2+) [extracellular] → H+ [cytoplasm] + Ca(2+) [cytoplasm]
   Genes: SMF1 [YOL122C]

1631. Ca(2+) transport (reversible)
   H+ [cytoplasm] + Ca(2+) [cytoplasm] → H+ [extracellular] + Ca(2+) [extracellular]
   Genes: SMF1 [YOL122C]

1632. Cu2(+) transport
   H+ [extracellular] + Cu2(+) [extracellular] → H+ [cytoplasm] + Cu2(+) [cytoplasm]
   Genes: SMF1 [YOL122C]

1633. Cu2(+) transport (reversible)
   H+ [cytoplasm] + Cu2(+) [cytoplasm] → H+ [extracellular] + Cu2(+) [extracellular]
   Genes: SMF1 [YOL122C]

1634. Zn(2+) transport
   H+ [extracellular] + Zn(2+) [extracellular] → H+ [cytoplasm] + Zn(2+) [cytoplasm]
   Genes: ZRT1 [YGL255W] or ZRT2 [YLR130C]

1635. Zn(2+) transport (reversible)
   H+ [cytoplasm] + Zn(2+) [cytoplasm] → H+ [extracellular] + Zn(2+) [extracellular]
   Genes: ZRT1 [YGL255W] or ZRT2 [YLR130C]

1636. Mg(2+) transport
   H+ [extracellular] + Mg(2+) [extracellular] → H+ [cytoplasm] + Mg(2+) [cytoplasm]
   Genes: HIP1 [YGR191W] or ALR1 [YOL130W]

1637. Mg(2+) transport (reversible)
   H+ [cytoplasm] + Mg(2+) [cytoplasm] → H+ [extracellular] + Mg(2+) [extracellular]
   Genes: HIP1 [YGR191W] or ALR1 [YOL130W]

1638. 3-(4-hydroxyphenyl)pyruvate transport
   3-(4-hydroxyphenyl)pyruvate [cytoplasm] + H+ [cytoplasm] → 3-(4-hydroxyphenyl)pyruvate [peroxisome] + H+ [peroxisome]

1639. 3-(4-hydroxyphenyl)pyruvate transport (reversible)
   3-(4-hydroxyphenyl)pyruvate [peroxisome] + H+ [peroxisome] → 3-(4-hydroxyphenyl)pyruvate [cytoplasm] + H+ [cytoplasm]

1640. L-cysteinylglycine transport
   H+ [cytoplasm] + L-cysteinylglycine [cytoplasm] → H+ [mitochondrion] + L-cysteinylglycine [mitochondrion]

1641. L-cysteinylglycine transport (reversible)
   H+ [mitochondrion] + L-cysteinylglycine [mitochondrion] → H+ [cytoplasm] + L-cysteinylglycine [cytoplasm]

1642. hexanoyl-CoA transport, mitochondrial
   hexanoyl-CoA [peroxisome] → hexanoyl-CoA [mitochondrion]

1643. hexanoyl-CoA transport, mitochondrial (reversible)
   hexanoyl-CoA [mitochondrion] → hexanoyl-CoA [peroxisome]

Subsystem: Transport